A KEGG organism pathway
Organism: Cryptococcus deneoformans B-3501A (Eukaryotes > Fungi > Basidiomycetes > Tremellomycetes)
The steps and any description are KEGG's general ones. This genome's genes are matched to them by orthology.

## Reaction sequence 1
Step 1: Phosphoenolpyruvate + D-Erythrose 4-phosphate => 2-Dehydro-3-deoxy-D-arabino-heptonate 7-phosphate. Phosphoenolpyruvate + D-Erythrose 4-phosphate + H2O <=> 2-Dehydro-3-deoxy-D-arabino-heptonate 7-phosphate + Orthophosphate (R01826, EC 2.5.1.54). Catalysed by 3-deoxy-7-phosphoheptulonate synthase: CNBI0210, CNBD1210, CNBC3040.
Step 2: 2-Dehydro-3-deoxy-D-arabino-heptonate 7-phosphate => 3-Dehydroquinate. 2-Dehydro-3-deoxy-D-arabino-heptonate 7-phosphate <=> 3-Dehydroquinate + Orthophosphate (R03083, EC 4.2.3.4). Catalysed by pentafunctional AROM polypeptide: CNBB3730.
Step 3: 3-Dehydroquinate <=> 3-Dehydroshikimate. 3-Dehydroquinate <=> 3-Dehydroshikimate + H2O (R03084, EC 4.2.1.10). Catalysed by pentafunctional AROM polypeptide: CNBB3730.
Step 4: 3-Dehydroshikimate <=> Shikimate. Shikimate + NADP+ <=> 3-Dehydroshikimate + NADPH + H+ (R02413, EC 1.1.1.25). Catalysed by pentafunctional AROM polypeptide: CNBB3730.
Step 5: Shikimate => Shikimate 3-phosphate. ATP + Shikimate <=> ADP + Shikimate 3-phosphate (R02412, EC 2.7.1.71). Catalysed by pentafunctional AROM polypeptide: CNBB3730.
Step 6: Shikimate 3-phosphate <=> 5-O-(1-Carboxyvinyl)-3-phosphoshikimate. Phosphoenolpyruvate + Shikimate 3-phosphate <=> Orthophosphate + 5-O-(1-Carboxyvinyl)-3-phosphoshikimate (R03460, EC 2.5.1.19). Catalysed by pentafunctional AROM polypeptide: CNBB3730.
Step 7: 5-O-(1-Carboxyvinyl)-3-phosphoshikimate => Chorismate. 5-O-(1-Carboxyvinyl)-3-phosphoshikimate <=> Chorismate + Orthophosphate (R01714, EC 4.2.3.5). Catalysed by chorismate synthase: CNBL2690.

## Reaction sequence 2
Step 1: Chorismate => Anthranilate. Chorismate + Ammonia <=> Anthranilate + Pyruvate + H2O (R00985, EC 4.1.3.27). Catalysed by anthranilate synthase component I: CNBF1400; anthranilate synthase / indole-3-glycerol phosphate synthase / phosphoribosylanthranilate isomerase: CNBH0530. Alternatively: Chorismate + L-Glutamine <=> Anthranilate + Pyruvate + L-Glutamate (R00986, EC 4.1.3.27). Catalysed by anthranilate synthase component I: CNBF1400; anthranilate synthase / indole-3-glycerol phosphate synthase / phosphoribosylanthranilate isomerase: CNBH0530.
Step 2: Anthranilate <=> N-(5-Phospho-D-ribosyl)anthranilate. N-(5-Phospho-D-ribosyl)anthranilate + Diphosphate <=> Anthranilate + 5-Phospho-alpha-D-ribose 1-diphosphate (R01073, EC 2.4.2.18). Catalysed by anthranilate phosphoribosyltransferase: CNBA7720.
Step 3: N-(5-Phospho-D-ribosyl)anthranilate <=> 1-(2-Carboxyphenylamino)-1-deoxy-D-ribulose 5-phosphate (R03509, EC 5.3.1.24). Catalysed by anthranilate synthase / indole-3-glycerol phosphate synthase / phosphoribosylanthranilate isomerase: CNBH0530.
Step 4: 1-(2-Carboxyphenylamino)-1-deoxy-D-ribulose 5-phosphate <=> Indoleglycerol phosphate. 1-(2-Carboxyphenylamino)-1-deoxy-D-ribulose 5-phosphate <=> Indoleglycerol phosphate + CO2 + H2O (R03508, EC 4.1.1.48). Catalysed by anthranilate synthase / indole-3-glycerol phosphate synthase / phosphoribosylanthranilate isomerase: CNBH0530.
Step 5: Indoleglycerol phosphate <=> L-Tryptophan. L-Serine + Indoleglycerol phosphate <=> L-Tryptophan + D-Glyceraldehyde 3-phosphate + H2O (R02722, EC 4.2.1.20). Catalysed by tryptophan synthase: CNBA6100.

## Reaction sequence 3
Step 1: Chorismate <=> Prephenate (R01715, EC 5.4.99.5). Catalysed by chorismate mutase: CNBM0710.
Step 2: Prephenate <=> 3-(4-Hydroxyphenyl)pyruvate. Prephenate + NADP+ <=> 3-(4-Hydroxyphenyl)pyruvate + CO2 + NADPH + H+ (R01730, EC 1.3.1.13). Catalysed by prephenate dehydrogenase (NADP+): CNBK0170.
Step 3: 3-(4-Hydroxyphenyl)pyruvate <=> L-Tyrosine. L-Tyrosine + 2-Oxoglutarate <=> 3-(4-Hydroxyphenyl)pyruvate + L-Glutamate (R00734, EC 2.6.1.1, 2.6.1.5, 2.6.1.57, 2.6.1.9). Catalysed by histidinol-phosphate aminotransferase: CNBB2670; aromatic amino acid aminotransferase I / 2-aminoadipate transaminase: CNBF0280, CNBB2510, CNBB2710; aspartate aminotransferase, mitochondrial: CNBM0840, CNBE1690, CNBM0360.

## Further reactions
* Phenylpyruvate <=> L-Phenylalanine. L-Phenylalanine + 2-Oxoglutarate <=> Phenylpyruvate + L-Glutamate (R00694, EC 2.6.1.1, 2.6.1.5, 2.6.1.57, 2.6.1.9). Catalysed by histidinol-phosphate aminotransferase: CNBB2670; aromatic amino acid aminotransferase I / 2-aminoadipate transaminase: CNBF0280, CNBB2510, CNBB2710; aspartate aminotransferase, mitochondrial: CNBM0840, CNBE1690, CNBM0360.

This pathway is Phenylalanine, tyrosine and tryptophan biosynthesis - Cryptococcus deneoformans B-3501A.
KEGG pathway cnb00400
Class: Metabolism > Amino acid metabolism

## Modules complete in this genome
* Shikimate pathway, phosphoenolpyruvate + erythrose-4P => chorismate (M00022)
* Tryptophan biosynthesis, chorismate => tryptophan (M00023)
* Tyrosine biosynthesis, chorismate => HPP => tyrosine (M00025)
